AGORA 1.03 Bacteroides sp. 2_1_33B: Methionine and cysteine metabolism
Organism: Bacteroides sp. 2_1_33B
13 reactions and 16 genes.

- S-Adenosyl-L-homocysteine + H2O ⇌ Adenosine + L-homocysteine in the cytosol. Adenosylhomocysteinase, encoded by 469589.3.peg.3753.
- O-Acetyl-L-homoserine + Reduced thioredoxin + thiosulfate(2-) ⇌ acetate + H+ + L-homocysteine + Sulfite + Oxidized thioredoxin in the cytosol. O-Acetyl-L-homoserine acetate-lyase, encoded by 469589.3.peg.1406 or 469589.3.peg.3117.
- O-Acetyl-L-serine + Reduced thioredoxin + thiosulfate(2-) ⇌ acetate + L-cysteine + H+ + Sulfite + Oxidized thioredoxin in the cytosol. cysteine synthase (Thiosulfate), encoded by 469589.3.peg.564.
- L-homocysteine + L-serine → L-cystathionine + H2O in the cytosol. Cystathionine Beta-Synthase (EC 4.2.1.22), no gene assigned.
- L-cystathionine + H2O → 2-Oxobutanoate + L-cysteine + Ammonium in the cytosol. Cystathionine G-Lyase (EC 4.4.1.1), no gene assigned.
- 5-Methyltetrahydrofolate + L-homocysteine → H+ + L-methionine + 5,6,7,8-Tetrahydrofolate in the cytosol. Methionine Synthase (EC 2.1.1.13), encoded by 469589.3.peg.982.
- ATP + H2O + L-methionine → S-Adenosyl-L-methionine + phosphate + Diphosphate in the cytosol. Methionine Adenosyltransferase (EC 2.5.1.6), encoded by 469589.3.peg.2980.
- O-Acetyl-L-homoserine + Hydrogen sulfide → acetate + H+ + L-homocysteine in the cytosol. O-acetylhomoserine (thiol)-lyase (EC 2.5.1.49), encoded by 469589.3.peg.1406 or 469589.3.peg.3117.
- L-homoserine + Succinyl-CoA → CoA + O-Succinyl-L-homoserine in the cytosol. homoserine O-succinyltransferase (EC 2.3.1.46), encoded by 469589.3.peg.1211.
- Hydrogen sulfide + O-Succinyl-L-homoserine → H+ + L-homocysteine + Succinate in the cytosol. O-succinylhomoserine lyase (H2S), irreversible (EC 2.5.1.-, 2.5.1.48), encoded by 469589.3.peg.1406 or 469589.3.peg.3117.
- Acetyl-CoA + L-serine → O-Acetyl-L-serine + CoA in the cytosol. Serine acetyltransferase (EC 2.3.1.30), encoded by 469589.3.peg.1485 or 469589.3.peg.1979 or 469589.3.peg.215 or 469589.3.peg.2412 or 469589.3.peg.271 or 469589.3.peg.2789 or 469589.3.peg.3739 or 469589.3.peg.499.
- O-Acetyl-L-serine + Hydrogen sulfide → acetate + L-cysteine + H+ in the cytosol. cysteine synthase (EC 2.5.1.47, 2.5.1.65), encoded by 469589.3.peg.564.
- L-serine → Ammonium + pyruvate in the cytosol. L-Serine Ammonia-Lyase Ec:4.3.1.17, encoded by 469589.3.peg.148.